Cardiolipin Biosynthesis CL(i-16:0/i-16:0/a-17:0/22:0) (PW546374)

Organism: Mus musculus
Category: Metabolic
Propagated by homology from PW467193

Summary:
Cardiolipin (CL) is an important component of the inner mitochondrial membrane where it constitutes about 20% of the total lipid composition. It is essential for the optimal function of numerous enzymes that are involved in mitochondrial energy metabolism (Wikipedia). Cardiolipin biosynthesis occurs mainly in the mitochondria, but there also exists an alternative synthesis route for CDP-diacylglycerol that takes place in the endoplasmic reticulum. This second route may supplement this pathway. All membrane-localized enzymes are coloured dark green in the image. First, dihydroxyacetone phosphate (or glycerone phosphate) from glycolysis is used by the cytosolic enzyme glycerol-3-phosphate dehydrogenase [NAD(+)] to synthesize sn-glycerol 3-phosphate. Second, the mitochondrial outer membrane enzyme glycerol-3-phosphate acyltransferase esterifies an acyl-group to the sn-1 position of sn-glycerol 3-phosphate to form 1-acyl-sn-glycerol 3-phosphate (lysophosphatidic acid or LPA). Third, the enzyme 1-acyl-sn-glycerol-3-phosphate acyltransferase converts LPA into phosphatidic acid (PA or 1,2-diacyl-sn-glycerol 3-phosphate) by esterifying an acyl-group to the sn-2 position of the glycerol backbone. PA is then transferred to the inner mitochondrial membrane to continue cardiolipin synthesis. Fourth, magnesium-dependent phosphatidate cytidylyltransferase catalyzes the conversion of PA into CDP-diacylglycerol. Fifth, CDP-diacylglycerol--glycerol-3-phosphate 3-phosphatidyltransferase synthesizes phosphatidylglycerophosphate (PGP). Sixth, phosphatidylglycerophosphatase and protein-tyrosine phosphatase dephosphorylates PGP to form phosphatidylglycerol (PG). Last, cardiolipin synthase catalyzes the synthesis of cardiolipin by transferring a phosphatidyl group from a second CDP-diacylglycerol to PG. It requires a divalent metal cation cofactor.

Reactions among these elements:
1. Dihydroxyacetone phosphate + NADH => Glycerol 3-phosphate + NAD; catalyst: Glycerol-3-phosphate dehydrogenase [NAD(+)], cytoplasmic (Gpd1)

Proteins:
Glycerol-3-phosphate dehydrogenase [NAD(+)], cytoplasmic (Gpd1, P13707); Glycerol-3-phosphate dehydrogenase [NAD(+)], cytoplasmic (Gpd1, Q5DTS5); 1-Acyl-sn-glycerol-3-phosphate acyltransferase epsilon (Agpat5, Q9D1E8); 1-acyl-sn-glycerol-3-phosphate acyltransferase epsilon (Agpat5, Q8CGN6); Phosphatidate cytidylyltransferase 2 (Cds2, Q99L43); Phosphatidate cytidylyltransferase 2 (Cds2, Q6NSU1); CDP-diacylglycerol--glycerol-3-phosphate 3-phosphatidyltransferase, mitochondrial (Pgs1, Q8BHF7); CDP-diacylglycerol--glycerol-3-phosphate 3-phosphatidyltransferase, mitochondrial (Pgs1, Q8R4R7); Phosphatidylglycerophosphatase and protein-tyrosine phosphatase 1 (Ptpmt1, Q66GT5); Phosphatidylglycerophosphatase and protein-tyrosine phosphatase 1 (Ptpmt1, Q9D622); Glycerol-3-phosphate acyltransferase; Cardiolipin synthase

Genes in the diagram:
Gpam, Crls1

Metabolites:
CDP-DG(i-16:0/i-16:0); Coenzyme A; Cytidine monophosphate; Cytidine triphosphate; Dihydroxyacetone phosphate; Glycerol 3-phosphate; Hydrogen Ion; Isohexadecanoyl-CoA; NAD; NADH; PG(16:0/16:0); Phosphate; Pyrophosphate; Water